# Cardiolipin Biosynthesis CL(16:1(9Z)/18:1(9Z)/16:0/22:5(7Z,10Z,13Z,16Z,19Z)) (SMP0210035)

Organism: Homo sapiens
Category: Metabolite Pathway / Metabolic

## Summary
Cardiolipin (CL) is an important component of the inner mitochondrial membrane where it constitutes about 20% of the total lipid composition. It is essential for the optimal function of numerous enzymes that are involved in mitochondrial energy metabolism (Wikipedia). Cardiolipin biosynthesis occurs mainly in the mitochondria, but there also exists an alternative synthesis route for CDP-diacylglycerol that takes place in the endoplasmic reticulum. This second route may supplement this pathway. All membrane-localized enzymes are coloured dark green in the image. First, dihydroxyacetone phosphate (or glycerone phosphate) from glycolysis is used by the cytosolic enzyme glycerol-3-phosphate dehydrogenase [NAD(+)] to synthesize sn-glycerol 3-phosphate. Second, the mitochondrial outer membrane enzyme glycerol-3-phosphate acyltransferase esterifies an acyl-group to the sn-1 position of sn-glycerol 3-phosphate to form 1-acyl-sn-glycerol 3-phosphate (lysophosphatidic acid or LPA). Third, the enzyme 1-acyl-sn-glycerol-3-phosphate acyltransferase converts LPA into phosphatidic acid (PA or 1,2-diacyl-sn-glycerol 3-phosphate) by esterifying an acyl-group to the sn-2 position of the glycerol backbone. PA is then transferred to the inner mitochondrial membrane to continue cardiolipin synthesis. Fourth, magnesium-dependent phosphatidate cytidylyltransferase catalyzes the conversion of PA into CDP-diacylglycerol. Fifth, CDP-diacylglycerol--glycerol-3-phosphate 3-phosphatidyltransferase synthesizes phosphatidylglycerophosphate (PGP). Sixth, phosphatidylglycerophosphatase and protein-tyrosine phosphatase dephosphorylates PGP to form phosphatidylglycerol (PG). Last, cardiolipin synthase catalyzes the synthesis of cardiolipin by transferring a phosphatidyl group from a second CDP-diacylglycerol to PG. It requires a divalent metal cation cofactor.

## References
PMID 16678169, PMID 21173190, PMID 22409430, PMID 18238778, PMID 16460752, PMID 24549054, PMID 7772607, PMID 14702039, PMID 17974005